model_Tgondii_diamond (BioSystemsUM/merlinv4_paper): D-Glutamine and D-glutamate metabolism
Organism: Toxoplasma gondii ME49
4 reactions and 7 genes.

1. L-Glutamine + H2O <=> L-Glutamate + Ammonia (R00256__in), EC 4.3.3.6, 6.3.5.13, 1.4.1.14, 1.4.1.13, 3.5.1.2, 4.3.2.10, 6.3.4.2, 1.4.7.1, 3.5.1.38, 6.3.5.2, 6.3.5.5, 6.3.5.4
   H2O + L-Glutamine <=> L-Glutamate + Ammonia  (inside)
   Genes: TGME49_281490 or TGME49_230450 or TGME49_253430 or TGME49_237140 or TGME49_281490 or TGME49_299210

2. L-Glutamate + NAD+ + H2O <=> 2-Oxoglutarate + Ammonia + NADH + H+ (R00243__in), EC 1.4.1.2, 1.4.1.3, 1.4.1.14
   L-Glutamate + H2O + NAD+ <=> H+ + Ammonia + NADH + 2-Oxoglutarate  (inside)
   Genes: TGME49_249390

3. L-Glutamate + NADP+ + H2O <=> 2-Oxoglutarate + Ammonia + NADPH + H+ (R00248__in), EC 1.4.1.4, 1.4.1.3, 1.4.1.13
   L-Glutamate + H2O + NADP+ <=> H+ + Ammonia + NADPH + 2-Oxoglutarate  (inside)
   Genes: TGME49_293180

4. D-Glutamine + H2O <=> D-Glutamate + Ammonia (R01579__in), EC 3.5.1.2, 3.5.1.35, 3.5.1.38
   H2O + D-Glutamine <=> Ammonia + D-Glutamate  (inside)
   Genes: TGME49_281490

Genes: TGME49_249390, TGME49_293180, TGME49_281490, TGME49_230450, TGME49_253430, TGME49_237140, TGME49_299210